A KEGG organism pathway
Organism: Ralstonia pickettii 12J (Prokaryotes > Bacteria > Betaproteobacteria > Ralstonia)
Projected from a reference pathway through KEGG orthologs, so not all of it need apply to this organism.

Reaction sequence 1 (genes listed for only part of it)
(1) Sulfur-carrier protein => Adenylyl-[sulfur-carrier protein]. Reaction R07459. No gene is listed for this step.
(2) Adenylyl-[sulfur-carrier protein] => Thiocarboxy-[sulfur-carrier protein]. Reaction R07461. No gene is listed for this step.
(3) New starting compound: Glycine => Iminoglycine. Glycine + Oxygen <=> Iminoglycine + Hydrogen peroxide (R07463, EC 1.4.3.19). Catalysed by glycine oxidase: Rpic_3643.
(4) 1-Deoxy-D-xylulose 5-phosphate + Iminoglycine + Thiocarboxy-[sulfur-carrier protein] => 2-[(2R,5Z)-2-Carboxy-4-methylthiazol-5(2H)-ylidene]ethyl phosphate. 1-Deoxy-D-xylulose 5-phosphate + Iminoglycine + Thiocarboxy-[sulfur-carrier protein] <=> 2-[(2R,5Z)-2-Carboxy-4-methylthiazol-5(2H)-ylidene]ethyl phosphate + Sulfur-carrier protein + 2 H2O (R10247, EC 2.8.1.10). Catalysed by thiazole synthase: Rpic_3645.
(5) 2-[(2R,5Z)-2-Carboxy-4-methylthiazol-5(2H)-ylidene]ethyl phosphate => 2-(2-Carboxy-4-methylthiazol-5-yl)ethyl phosphate. Reaction R09977. No gene is listed for this step.
(6) New starting compound: Aminoimidazole ribotide => 4-Amino-2-methyl-5-(phosphooxymethyl)pyrimidine. Aminoimidazole ribotide + S-Adenosyl-L-methionine <=> 4-Amino-2-methyl-5-(phosphooxymethyl)pyrimidine + 5'-Deoxyadenosine + L-Methionine + Formate + CO (R03472, EC 4.1.99.17). Catalysed by phosphomethylpyrimidine synthase: Rpic_3642.
(7) 4-Amino-2-methyl-5-(phosphooxymethyl)pyrimidine => 4-Amino-5-hydroxymethyl-2-methylpyrimidine diphosphate. ATP + 4-Amino-2-methyl-5-(phosphooxymethyl)pyrimidine <=> ADP + 4-Amino-5-hydroxymethyl-2-methylpyrimidine diphosphate (R04509, EC 2.7.4.7). Catalysed by hydroxymethylpyrimidine/phosphomethylpyrimidine kinase: Rpic_3651.
(8) 4-Amino-5-hydroxymethyl-2-methylpyrimidine diphosphate + 2-(2-Carboxy-4-methylthiazol-5-yl)ethyl phosphate => Thiamin monophosphate. 4-Amino-5-hydroxymethyl-2-methylpyrimidine diphosphate + 2-(2-Carboxy-4-methylthiazol-5-yl)ethyl phosphate <=> Thiamin monophosphate + Diphosphate + CO2 (R10712, EC 2.5.1.3). Catalysed by thiamine-phosphate pyrophosphorylase: Rpic_3646.
(9) Thiamin monophosphate => Thiamin diphosphate. ATP + Thiamin monophosphate <=> ADP + Thiamin diphosphate (R00617, EC 2.7.4.16). Catalysed by thiamine-monophosphate kinase: Rpic_3014.

Reaction sequence 2 (genes listed for only part of it)
(1) 5-(2-Hydroxyethyl)-4-methylthiazole => 4-Methyl-5-(2-phosphooxyethyl)thiazole. Reaction R04448. No gene is listed for this step.
(2) New starting compound: 4-Amino-5-hydroxymethyl-2-methylpyrimidine => 4-Amino-2-methyl-5-(phosphooxymethyl)pyrimidine. ATP + 4-Amino-5-hydroxymethyl-2-methylpyrimidine <=> ADP + 4-Amino-2-methyl-5-(phosphooxymethyl)pyrimidine (R03471, EC 2.7.1.49). Catalysed by hydroxymethylpyrimidine/phosphomethylpyrimidine kinase: Rpic_3651.
(3) 4-Amino-2-methyl-5-(phosphooxymethyl)pyrimidine => 4-Amino-5-hydroxymethyl-2-methylpyrimidine diphosphate. Reaction R04509 (Rpic_3651), as in step 7 of reaction sequence 1.
(4) 4-Amino-5-hydroxymethyl-2-methylpyrimidine diphosphate + 4-Methyl-5-(2-phosphooxyethyl)thiazole => Thiamin monophosphate. 4-Amino-5-hydroxymethyl-2-methylpyrimidine diphosphate + 4-Methyl-5-(2-phosphooxyethyl)thiazole <=> Diphosphate + Thiamin monophosphate (R03223, EC 2.5.1.3). Catalysed by thiamine-phosphate pyrophosphorylase: Rpic_3646.

Further reactions
Thiamin monophosphate => Thiamine. Thiamin monophosphate + H2O <=> Thiamine + Orthophosphate (R02135, EC 3.1.3.1, 3.1.3.100). Catalysed by alkaline phosphatase: Rpic_3653, Rpic_3654; ribosome biogenesis GTPase / thiamine phosphate phosphatase: Rpic_0811.
Thiamin diphosphate => Thiamin monophosphate. Thiamin diphosphate + H2O <=> Thiamin monophosphate + Orthophosphate (R00615, EC 3.6.1.-). Catalysed by ribosome biogenesis GTPase / thiamine phosphate phosphatase: Rpic_0811.
Thiamin diphosphate => Thiamin triphosphate. Thiamin diphosphate + ADP <=> Thiamin triphosphate + AMP (R11319, EC 2.7.4.3). Catalysed by adenylate kinase: Rpic_2810.
D-Glyceraldehyde 3-phosphate + Pyruvate => 1-Deoxy-D-xylulose 5-phosphate. Pyruvate + D-Glyceraldehyde 3-phosphate <=> 1-Deoxy-D-xylulose 5-phosphate + CO2 (R05636, EC 2.2.1.7). Catalysed by 1-deoxy-D-xylulose-5-phosphate synthase: Rpic_2426.
[Enzyme]-cysteine + L-Cysteine => [Enzyme]-S-sulfanylcysteine. [Enzyme]-cysteine + L-Cysteine <=> [Enzyme]-S-sulfanylcysteine + L-Alanine (R07460, EC 2.8.1.7). Catalysed by cysteine desulfurase: Rpic_0884, Rpic_2002.

Name of this pathway: Thiamine metabolism - Ralstonia pickettii 12J
KEGG pathway rpi00730
Class: Metabolism > Metabolism of cofactors and vitamins
